One subsystem of AGORA2 Helicobacter pylori NQ4216, a genome-scale metabolic model of Helicobacter pylori NQ4216, version 2.01: 4 reactions and 3 genes.
Reactions are grouped by the subsystem they have in other AGORA2 strains.

- ATP + H+ + Propionate → Propinol adenylate + Diphosphate in the cytoplasm. Propanoate:CoA ligase (AMP-forming) irreversible, encoded by AYS48_RS02920 or WP_001175415.1.
- Propinol adenylate + CoA ⇌ AMP + H+ + Propanoyl-CoA in the cytoplasm. Propinol Adenylate:Coa Ligase (AMP-Forming) Ec:6.2.1.17 Ec:6.2.1.1, encoded by AYS48_RS02920 or WP_001175415.1.
- Isocitrate + NADP+ ⇌ oxalatosuccinate(3-) + H+ + NADPH in the cytoplasm. Isocitrate:NADP+ Oxidoreductase (Decarboxylating) Ec:1.1.1.42, encoded by AYS48_RS01055.
- oxalatosuccinate(3-) + H+ → 2-Oxoglutarate + CO2 in the cytoplasm. Oxalosuccinate:NADP+ Oxidoreductase (Decarboxylating) Ec:1.1.1.42, encoded by AYS48_RS01055.

Genes: AYS48_RS01055, AYS48_RS02920, WP_001175415.1

Subsystem: Unassigned